AGORA2 Helicobacter pylori HP250AFii: Fructose and mannose metabolism
Organism: Helicobacter pylori HP250AFii
10 reactions and 12 genes.
Reactions are grouped by the subsystem they have in other AGORA2 strains.

- beta-D-fructofuranose 2,6-bisphosphate(4-) + H2O -> D-Fructose 6-phosphate + phosphate in the cytoplasm. Fructose-2, 6-Bisphosphate 2-Phosphatase (EC 3.1.3.46), encoded by WP_001950188.1.
- D-Mannose 6-phosphate <-> D-Fructose 6-phosphate in the cytoplasm. Mannose-6-Phosphate Isomerase (EC 5.3.1.8), encoded by HMPREF1438_RS01900.
- GDP + H+ + D-Mannose 1-phosphate -> GDP-alpha-D-mannose(2-) + phosphate in the cytoplasm. Mannose-1-Phosphate Guanylyltransferase (GDP) (EC 2.7.7.22), encoded by HMPREF1438_RS01900 or HMPREF1438_RS01900.
- GDP-alpha-D-mannose(2-) -> GDP-4-dehydro-6-deoxy-alpha-D-mannose(2-) + H2O in the cytoplasm. GDP-D-Mannose Dehydratase (EC 4.2.1.47), encoded by WP_001950250.1 or HMPREF1438_RS01895.
- GDP-4-dehydro-6-deoxy-alpha-D-mannose(2-) + H+ + NADPH -> GDP-L-fucose(2-) + NADP+ in the cytoplasm. GDP-L-Fucose Synthase (EC 1.1.1.271), encoded by HMPREF1438_RS01890.
- D-Mannose 1-phosphate <-> D-Mannose 6-phosphate in the cytoplasm. Phosphomannomutase (EC 5.4.2.8), encoded by HMPREF1438_RS06825.
- H2O + NAD+ + Salicylaldehyde <-> 2 H+ + NADH + Salicylic acid, o-Hydroxybenzoic acid in the cytoplasm. salicylaldehyde:NAD+ oxidoreductase, encoded by HMPREF1438_RS01185 or WP_001949375.1.
- D-glucose <-> D-Fructose in the cytoplasm. xylose isomerase (EC 5.3.1.5), encoded by WP_001949664.1 or HMPREF1438_RS03385.
- ATP + D-Fructose -> ADP + D-Fructose 1-phosphate + H+ in the cytoplasm. Ketohexokinase (EC 2.7.1.3), encoded by WP_001949809.1.
- D-Fructose 1-phosphate <-> Dihydroxyacetone phosphate + D-Glyceraldehyde in the cytoplasm. D-Fructose 1-Phosphate D-Glyceraldehyde-3-Phosphate-Lyase (EC 4.1.2.13), encoded by HMPREF1438_RS06395.

Genes: HMPREF1438_RS06395, WP_001950188.1, HMPREF1438_RS01890, WP_001950250.1, HMPREF1438_RS01895, WP_001949809.1, HMPREF1438_RS01900, HMPREF1438_RS06825, HMPREF1438_RS01185, WP_001949375.1, WP_001949664.1, HMPREF1438_RS03385